A KEGG organism pathway
Organism: Staphylococcus aureus subsp. aureus ST398 (MRSA) (Prokaryotes > Bacteria > Bacilli > Staphylococcus)
The steps and any description are KEGG's general ones. This genome's genes are matched to them by orthology.

[Genes]
  SAPIG2679: clumping factor B (Fibrinogen-binding protein B) (Fibrinogenreceptor B) [K14192]
  SAPIG1126: iron-regulated surface determinant protein A (Staphylococcaltransferrin-binding protein A) (Fur-regulated protein A) [K14193]
  SAPIG0636: serine-aspartate repeat-containing protein C [K14194]
  SAPIG0637: Ser-Asp rich fibrinogen-binding, bone sialoprotein-binding protein [K14194]
  SAPIG0122: immunoGlobulin g binding protein a [K14196]
  SAPIG2470: immunoglobulin G-binding protein [K14197]
  SAPIG0239: hyothetical protein [K14199]
  SAPIG0482: conserved hypothetical protein [K14199]
  SAPIG1155: conserved hypothetical protein [K14199]
  SAPIG1154: fibrinogen-binding protein [K14200]
  SAPIG0866: clumping factor A [K14201]
  SAPIG0496: exotoxin 1 [K23586]
  SAPIG1151: fprl1 inhibitory protein (flipr) [K14203]
  SAPIG0495: exotoxin 3 [K23587]
  SAPIG0501: exotoxin [K23587]
  SAPIG0977: truncated cell surface protein map-W [K14204]
  map (SAPIG2058): map protein, programmed [K14204]
  SAPIG0739: bacitracin export ATP-binding protein BceA [K19079]
  SAPIG0740: ABC transporter, permease protein [K19080]
  dltA (SAPIG0915): D-alanine-activating enzyme [K03367; EC 6.1.1.13]
  SAPIG0916: protein DltB [K03739]
  dltC (SAPIG0917): D-alanyl carrier protein [K14188; EC 6.1.1.13]
  SAPIG0918: poly D-alanine transfer protein [K03740]
  SAPIG1361: FmtC [K14205; EC 2.3.2.3]
  SAPIG2687: zinc metalloproteinase aureolysin (Staphylococcus aureus neutral proteinase) [K01401; EC 3.4.24.29]
  SAPIG2060: synergohymenotropic toxin [K11038]
  SAPIG2061: aerolysin/Leukocidin family protein [K11038]
  SAPIG2471: beta-channel forming cytolysin [K11038]
  SAPIG2473: gamma-hemolysin component C [K11038]
  SAPIG2474: leukocidin F subunit (Gamma-hemolysin, H-gamma-I subunit) [K11038]
  SAPIG1666: enterotoxin P [K11040]
  SAPIG1167: exfoliative toxin A [K11041]

This pathway is Staphylococcus aureus infection - Staphylococcus aureus subsp. aureus ST398 (MRSA).
KEGG pathway sug05150
Class: Human Diseases > Infectious disease: bacterial
